# Polyketide sugar unit biosynthesis - Colwellia sp. MT41
KEGG pathway com00523
Organism: Colwellia sp. MT41 (Prokaryotes > Bacteria > other Gammaproteobacteria > Colwellia)
Genes are placed on KEGG's reference pathway by orthology. The organism may not use every step.
Class: Metabolism > Metabolism of terpenoids and polyketides

[dTDP-L-Rha biosynthesis, Glc-1P => dTDP-L-Rha (module M00793, partly present)]
1) D-Glucose 1-phosphate => dTDP-glucose. dTTP + D-Glucose 1-phosphate <=> Diphosphate + dTDP-glucose (R02328, EC 2.7.7.24). Catalysed by glucose-1-phosphate thymidylyltransferase: CMT41_10685.
2) dTDP-glucose => dTDP-4-oxo-6-deoxy-D-glucose. dTDP-glucose <=> dTDP-4-oxo-6-deoxy-D-glucose + H2O (R06513, EC 4.2.1.46). Catalysed by dTDP-glucose 4,6-dehydratase: CMT41_10690.
3) dTDP-4-oxo-6-deoxy-D-glucose => dTDP-4-dehydro-beta-L-rhamnose. Reaction R06514. No gene is listed for this step.
4) dTDP-4-dehydro-beta-L-rhamnose => dTDP-L-rhamnose. Reaction R02777. No gene is listed for this step.
